One subsystem of unknown_taxon_SEED_model (freiburgermsu/CommScores), a genome-scale metabolic model of an organism or community that the file does not name: 13 reactions and 23 genes.
The model file names no subsystems; reactions are grouped by the subsystem or pathway that their identifiers have in BiGG, VMH, KEGG or MetaCyc, so a group may be only a fragment of its pathway.

reaction | equation | compartment | EC | gene rule | PMID
pyridoxine 5'-phosphate synthase | 1-deoxy-D-xylulose5-phosphate + 3-Amino-2-oxopropyl phosphate => 2 H2O + Phosphate + H+ + Pyridoxine phosphate | cytosol | 2.6.99.2 | PAg1_S5_assembly.RAST.CDS.3559 or PAg1_S5_assembly.RAST.CDS.3559_mRNA | -
Pyridoxine 5-phosphate:oxygen oxidoreductase (deaminating) | O2 + Pyridoxine phosphate => Pyridoxal phosphate + H2O2 | cytosol | 1.4.3.5 | PAg1_S5_assembly.RAST.CDS.1067 or PAg1_S5_assembly.RAST.CDS.1067_mRNA | -
pyridoxal-5'-phosphate phosphohydrolase | H2O + Pyridoxal phosphate => Phosphate + Pyridoxal | cytosol | 3.1.3.74 | (PAg1_S5_assembly.RAST.CDS.3726 or PAg1_S5_assembly.RAST.CDS.3726_mRNA) and (PAg1_S5_assembly.RAST.CDS.152 or PAg1_S5_assembly.RAST.CDS.152_mRNA) and PAg1_S5_assembly.RAST.CDS.373 | -
Pyridoxine:NADP+ 4-oxidoreductase | NADP + Pyridoxol <=> NADPH + H+ + Pyridoxal | cytosol | 1.1.1.65 | PAg1_S5_assembly.RAST.CDS.2314 or PAg1_S5_assembly.RAST.CDS.2314_mRNA | -
ATP:pyridoxal 5'-phosphotransferase | ATP + Pyridoxal => ADP + Pyridoxal phosphate + H+ | cytosol | 2.7.1.35 | PAg1_S5_assembly.RAST.CDS.1069 or PAg1_S5_assembly.RAST.CDS.1069_mRNA | -
D-erythrose 4-phosphate:NAD+ oxidoreductase | H2O + NAD + D-Erythrose4-phosphate => NADH + 2 H+ + 4-Phosphoerythronate | cytosol | 1.2.1.72 | PAg1_S5_assembly.RAST.CDS.2922 or PAg1_S5_assembly.RAST.CDS.2922_mRNA | -
4-phospho-D-erythronate:NAD+ 2-oxidoreductase | NAD + 4-Phosphoerythronate <=> NADH + H+ + 2-Oxo-3-hydroxy-4-phosphobutanoate | cytosol | 1.1.1.290 | PAg1_S5_assembly.RAST.CDS.2605 or PAg1_S5_assembly.RAST.CDS.2605_mRNA | -
O-Phospho-4-hydroxy-L-threonine:2-oxoglutarate aminotransferase | 2-Oxoglutarate + 4-(Phosphonooxy)-threonine <=> L-Glutamate + 2-Oxo-3-hydroxy-4-phosphobutanoate | cytosol | 2.6.1.52 | PAg1_S5_assembly.RAST.CDS.587 or PAg1_S5_assembly.RAST.CDS.587_mRNA | -
NAD-dependent threonine 4-phosphate dehydrogenase | NAD + 4-(Phosphonooxy)-threonine <=> NADH + H+ + 2-Amino-3-oxo-4-phosphonooxybutyrate | cytosol | 1.1.1.262 | PAg1_S5_assembly.RAST.CDS.1616 or PAg1_S5_assembly.RAST.CDS.1616_mRNA | -
O-Phospho-4-hydroxy-L-threonine phospho-lyase (adding water) | H2O + 4-(Phosphonooxy)-threonine => Phosphate + 4-Hydroxy-L-threonine | cytosol | 4.2.3.1 | PAg1_S5_assembly.RAST.CDS.1644 or PAg1_S5_assembly.RAST.CDS.1644_mRNA | -
ATP pyridoxine 5 phosphotransferase | ATP + Pyridoxol => ADP + H+ + Pyridoxine phosphate | cytosol | 2.7.1.-, 2.7.1.35 | PAg1_S5_assembly.RAST.CDS.1069 or PAg1_S5_assembly.RAST.CDS.1069_mRNA | -
ATP:pyridoxal 5'-phosphotransferase | ATP + PM => ADP + H+ + Pyridoxamine phosphate | cytosol | 2.7.1.35 | PAg1_S5_assembly.RAST.CDS.1069 or PAg1_S5_assembly.RAST.CDS.1069_mRNA | -
Pyridoxamine-5'-phosphate:oxygen oxidoreductase (deaminating) | H2O + O2 + Pyridoxamine phosphate => NH3 + Pyridoxal phosphate + H2O2 | cytosol | 1.4.3.5 | PAg1_S5_assembly.RAST.CDS.1067 or PAg1_S5_assembly.RAST.CDS.1067_mRNA | -

Subsystem: Vitamin B6 metabolism